Phenylalanine metabolism in Thermacetogenium phaeum (strain ATCC BAA-254 / DSM 12270 / PB)
Subsystem of Path2Models BMID000000142621, a genome-scale metabolic model of Thermacetogenium phaeum (strain ATCC BAA-254 / DSM 12270 / PB). It holds 5 reactions and 4 genes.
The model assigns no subsystems; reactions are grouped by the KEGG pathway of their KEGG reaction, so a group may be only a fragment of its pathway. Arrows are two-way because the pipeline did not curate directions.

- diphosphate(3-) + AMP + phenylacetyl-CoA(4-) ⇌ CoA + ATP + phenylacetate in the intracellular. Phenylacetate:CoA ligase (EC 6.2.1.-, 6.2.1.30), encoded by Tph_c12510 or Tph_c23800 or Tph_c25510.
- 2-oxoglutarate + L-phenylalanine ⇌ keto-phenylpyruvate + L-glutamate in the intracellular. L-Phenylalanine:2-oxoglutarate aminotransferase (EC 2.6.1.1, 2.6.1.24, 2.6.1.42, 2.6.1.5, 2.6.1.57, 2.6.1.58, 2.6.1.60, 2.6.1.7, 2.6.1.9), encoded by Tph_c15020.
- H2O + NAD(+) + L-phenylalanine ⇌ H(+) + NADH(2-) + NH4(+) + keto-phenylpyruvate in the intracellular. L-phenylalanine:NAD+ oxidoreductase (deaminating) (EC 1.4.1.20, 1.4.1.9), encoded by Tph_c15020.
- H2O + dioxygen + L-phenylalanine ⇌ NH4(+) + keto-phenylpyruvate + hydrogen peroxide in the intracellular. L-Phenylalanine:oxygen oxidoreductase (deaminating) (EC 1.4.3.2), encoded by Tph_c15020.
- pyruvate + L-phenylalanine ⇌ keto-phenylpyruvate + L-alanine zwitterion in the intracellular. L-phenylalanine:pyruvate aminotransferase (EC 2.6.1.58), encoded by Tph_c15020.

Genes: Tph_c12510, Tph_c23800, Tph_c25510, Tph_c15020